A KEGG organism pathway
Organism: Kolteria novifilia (Prokaryotes > Bacteria > Planctomycetota > Kolteria)
Derived from the reference map by orthology, which does not show that the pathway is active here.
Only part of this genome's gene assignments is listed here. (part 2 of 6)

[Reaction sequence 11]
Step 6: 6-Carboxy-5,6,7,8-tetrahydropterin <=> 7-Carboxy-7-carbaguanine. 6-Carboxy-5,6,7,8-tetrahydropterin <=> 7-Carboxy-7-carbaguanine + Ammonia (R10002, EC 4.3.99.3). Catalysed by 7-carboxy-7-deazaguanine synthase: queE (Pan216_44320).
Step 7: 7-Carboxy-7-carbaguanine <=> 7-Cyano-7-carbaguanine. 2 ATP + Ammonia + 7-Carboxy-7-carbaguanine <=> 2 AMP + 2 Diphosphate + 7-Cyano-7-carbaguanine (R09978, EC 6.3.4.20). Catalysed by 7-cyano-7-deazaguanine synthase: queC_1 (Pan216_20440), queC_2 (Pan216_34630).
Step 8: 7-Cyano-7-carbaguanine <=> 7-Aminomethyl-7-carbaguanine. 7-Aminomethyl-7-carbaguanine + 2 NADP+ <=> 7-Cyano-7-carbaguanine + 2 NADPH + 2 H+ (R07605, EC 1.7.1.13). Catalysed by 7-cyano-7-deazaguanine reductase: queF (Pan216_47440).

[Reaction sequence 12 (genes listed for only part of it)]
Step 1: Oxaloacetate + Propanoyl-CoA <=> 2-Methylcitrate. 2-Methylcitrate + CoA <=> Propanoyl-CoA + Oxaloacetate + H2O (R00931, EC 2.3.3.5). Catalysed by 2-methylcitrate synthase: prpC.
Step 2: 2-Methylcitrate <=> 2-Methyl-trans-aconitate. Reaction R11263.
Step 3: 2-Methyl-trans-aconitate <=> (Z)-But-2-ene-1,2,3-tricarboxylate. Reaction R11264.
* Alternative to steps 2-3: 2-Methylcitrate <=> (Z)-But-2-ene-1,2,3-tricarboxylate. 2-Methylcitrate <=> (Z)-But-2-ene-1,2,3-tricarboxylate + H2O (R04424, EC 4.2.1.79). Catalysed by 2-methylcitrate dehydratase: prpD (Pan216_35600).
Step 4: (Z)-But-2-ene-1,2,3-tricarboxylate <=> (2S,3R)-3-Hydroxybutane-1,2,3-tricarboxylate. (2S,3R)-3-Hydroxybutane-1,2,3-tricarboxylate <=> (Z)-But-2-ene-1,2,3-tricarboxylate + H2O (R04425, EC 4.2.1.99). Catalysed by aconitate hydratase A / 2-methylisocitrate dehydratase: acn.
Step 5: (2S,3R)-3-Hydroxybutane-1,2,3-tricarboxylate <=> Succinate. (2S,3R)-3-Hydroxybutane-1,2,3-tricarboxylate <=> Pyruvate + Succinate (R00409, EC 4.1.3.30). Catalysed by methylisocitrate lyase: prpB (Pan216_01570).
Step 6: Succinate <=> Fumarate. Reaction R02164 (frdA, frdB, Pan216_40400), as in step 8 of reaction sequence 2.
Step 7: Fumarate <=> (S)-Malate. Reaction R01082 (fumC), as in step 9 of reaction sequence 2.
Step 8: (S)-Malate <=> Oxaloacetate. Reaction R00342 (mdh_2), as in step 10 of reaction sequence 2.

[Reaction sequence 13]
Step 1: L-Aspartate <=> 4-Phospho-L-aspartate. Reaction R00480 (lysC), as in step 1 of reaction sequence 8.
Step 2: 4-Phospho-L-aspartate <=> L-Aspartate 4-semialdehyde. Reaction R02291 (asd), as in step 2 of reaction sequence 8.
Step 3: L-Aspartate 4-semialdehyde <=> L-Homoserine. L-Homoserine + NAD+ <=> L-Aspartate 4-semialdehyde + NADH + H+ (R01773, EC 1.1.1.3). Catalysed by homoserine dehydrogenase: hom (Pan216_21690). Alternatively: L-Homoserine + NADP+ <=> L-Aspartate 4-semialdehyde + NADPH + H+ (R01775, EC 1.1.1.3). Catalysed by homoserine dehydrogenase: hom.
Step 4: L-Homoserine <=> O-Phospho-L-homoserine. ATP + L-Homoserine <=> ADP + O-Phospho-L-homoserine (R01771, EC 2.7.1.39). Catalysed by homoserine kinase: thrB (Pan216_21700).
Step 5: O-Phospho-L-homoserine <=> L-Threonine. O-Phospho-L-homoserine + H2O <=> L-Threonine + Orthophosphate (R01466, EC 4.2.3.1). Catalysed by threonine synthase: thrC (Pan216_31880).

[Reaction sequence 14]
Step 1: UMP <=> UDP. ATP + UMP <=> ADP + UDP (R00158, EC 2.7.4.22). Catalysed by uridylate kinase: pyrH (Pan216_12140).
Step 2: UDP <=> UTP. ATP + UDP <=> ADP + UTP (R00156, EC 2.7.4.6). Catalysed by nucleoside-diphosphate kinase: ndk (Pan216_36240).
Step 3: UTP <=> CTP. ATP + UTP + Ammonia <=> ADP + Orthophosphate + CTP (R00571, EC 6.3.4.2). Catalysed by CTP synthase: pyrG (Pan216_55150). Alternatively: ATP + UTP + L-Glutamine + H2O <=> ADP + Orthophosphate + CTP + L-Glutamate (R00573, EC 6.3.4.2). Catalysed by CTP synthase: pyrG.
Step 4: CTP <=> CDP. ATP + CDP <=> ADP + CTP (R00570, EC 2.7.4.6). Catalysed by nucleoside-diphosphate kinase: ndk.

[Reaction sequence 15]
Step 1: L-Aspartate <=> Iminoaspartate. L-Aspartate + Oxygen <=> Iminoaspartate + Hydrogen peroxide (R00481, EC 1.4.3.16). Catalysed by L-aspartate oxidase: nadB (Pan216_46150).
Step 2: Iminoaspartate <=> Quinolinate. Quinolinate + 2 H2O + Orthophosphate <=> Iminoaspartate + Glycerone phosphate (R04292, EC 2.5.1.72). Catalysed by quinolinate synthase: nadA (Pan216_41150).
Step 3: Quinolinate <=> Nicotinate D-ribonucleotide. Nicotinate D-ribonucleotide + Diphosphate + CO2 <=> Quinolinate + 5-Phospho-alpha-D-ribose 1-diphosphate (R03348, EC 2.4.2.19). Catalysed by nicotinate-nucleotide pyrophosphorylase (carboxylating): nadC (Pan216_56240).
Step 4: Nicotinate D-ribonucleotide <=> Deamino-NAD+. ATP + Nicotinate D-ribonucleotide <=> Diphosphate + Deamino-NAD+ (R03005, EC 2.7.7.18). Catalysed by nicotinate-nucleotide adenylyltransferase: nadD (Pan216_36370).
Step 5: Deamino-NAD+ <=> NAD+. ATP + Deamino-NAD+ + L-Glutamine + H2O <=> AMP + Diphosphate + NAD+ + L-Glutamate (R00257, EC 6.3.5.1). Catalysed by NAD+ synthase (glutamine-hydrolysing): nadE (Pan216_15630).

[Reaction sequence 16]
Step 1: Pimeloyl-[acyl-carrier protein] <=> 8-Amino-7-oxononanoate. Pimeloyl-[acyl-carrier protein] + L-Alanine <=> 8-Amino-7-oxononanoate + Acyl-carrier protein + CO2 (R10124, EC 2.3.1.47). Catalysed by 8-amino-7-oxononanoate synthase: bioF (Pan216_35960).
Step 2: New starting compound: Pimeloyl-CoA <=> 8-Amino-7-oxononanoate. Pimeloyl-CoA + L-Alanine <=> 8-Amino-7-oxononanoate + CoA + CO2 (R03210, EC 2.3.1.47). Catalysed by 8-amino-7-oxononanoate synthase: bioF.
Step 3: 8-Amino-7-oxononanoate <=> 7,8-Diaminononanoate. S-Adenosyl-L-methionine + 8-Amino-7-oxononanoate <=> S-Adenosyl-4-methylthio-2-oxobutanoate + 7,8-Diaminononanoate (R03231, EC 2.6.1.62). Catalysed by adenosylmethionine---8-amino-7-oxononanoate aminotransferase: bioK (Pan216_57370).
Step 4: 7,8-Diaminononanoate <=> Dethiobiotin. ATP + 7,8-Diaminononanoate + CO2 <=> ADP + Orthophosphate + Dethiobiotin (R03182, EC 6.3.3.3). Catalysed by dethiobiotin synthetase: bioD (Pan216_50070).
Step 5: Dethiobiotin <=> Biotin. Dethiobiotin + Sulfur donor + 2 S-Adenosyl-L-methionine + 2 e- + 2 H+ <=> Biotin + 2 L-Methionine + 2 5'-Deoxyadenosine (R01078, EC 2.8.1.6). Catalysed by biotin synthase: bioB (Pan216_05960).

[Reaction sequence 17]
Step 1: Sulfate <=> Adenylyl sulfate. ATP + Sulfate <=> Diphosphate + Adenylyl sulfate (R00529, EC 2.7.7.4). Catalysed by sulfate adenylyltransferase: sat (Pan216_36120).
Step 2: Adenylyl sulfate <=> 3'-Phosphoadenylyl sulfate. ATP + Adenylyl sulfate <=> ADP + 3'-Phosphoadenylyl sulfate (R00509, EC 2.7.1.25). Catalysed by adenylylsulfate kinase: cysC (Pan216_16940).
Step 3: 3'-Phosphoadenylyl sulfate <=> Sulfite. Thioredoxin + 3'-Phosphoadenylyl sulfate <=> Thioredoxin disulfide + Sulfite + Adenosine 3',5'-bisphosphate (R02021, EC 1.8.4.8). Catalysed by phosphoadenosine phosphosulfate reductase: cysH (Pan216_34520).
Step 4: Sulfite <=> Hydrogen sulfide. Hydrogen sulfide + 3 NADP+ + 3 H2O <=> Sulfite + 3 NADPH + 3 H+ (R00858, EC 1.8.1.2). Catalysed by sulfite reductase (NADPH) flavoprotein alpha-component: cysJ (Pan216_13440). Alternatively: Hydrogen sulfide + 6 Oxidized ferredoxin + 3 H2O <=> Sulfite + 6 Reduced ferredoxin + 6 H+ (R00859, EC 1.8.7.1). Catalysed by sulfite reductase (ferredoxin): cysI (Pan216_52850).

[Reaction sequence 18 (genes listed for only part of it)]
Step 1: L-Glutamate <=> N-Acetyl-L-glutamate. Reaction R00259.
Step 2: N-Acetyl-L-glutamate <=> N-Acetyl-L-glutamate 5-phosphate. ATP + N-Acetyl-L-glutamate <=> ADP + N-Acetyl-L-glutamate 5-phosphate (R02649, EC 2.7.2.8). Catalysed by acetylglutamate kinase: argB (Pan216_49390).
Step 3: N-Acetyl-L-glutamate 5-phosphate <=> N-Acetyl-L-glutamate 5-semialdehyde. N-Acetyl-L-glutamate 5-semialdehyde + Orthophosphate + NADP+ <=> N-Acetyl-L-glutamate 5-phosphate + NADPH + H+ (R03443, EC 1.2.1.38). Catalysed by N-acetyl-gamma-glutamyl-phosphate reductase: argC (Pan216_52940).
Step 4: N-Acetyl-L-glutamate 5-semialdehyde <=> N-Acetylornithine. N-Acetylornithine + 2-Oxoglutarate <=> N-Acetyl-L-glutamate 5-semialdehyde + L-Glutamate (R02283, EC 2.6.1.11). Catalysed by acetylornithine/N-succinyldiaminopimelate aminotransferase: argD (Pan216_49370).
Step 5: N-Acetylornithine <=> L-Ornithine. N-Acetylornithine + H2O <=> Acetate + L-Ornithine (R00669, EC 3.5.1.16). Catalysed by acetylornithine deacetylase: argE_1 (Pan216_05310).

[Reaction sequence 19]
Step 1: D-Ribulose 5-phosphate <=> D-Arabinose 5-phosphate. D-Arabinose 5-phosphate <=> D-Ribulose 5-phosphate (R01530, EC 5.3.1.13). Catalysed by arabinose-5-phosphate isomerase: kdsD (Pan216_35290).
Step 2: D-Arabinose 5-phosphate <=> 3-Deoxy-D-manno-octulosonate 8-phosphate. 3-Deoxy-D-manno-octulosonate 8-phosphate + Orthophosphate <=> Phosphoenolpyruvate + D-Arabinose 5-phosphate + H2O (R03254, EC 2.5.1.55). Catalysed by 2-dehydro-3-deoxyphosphooctonate aldolase (KDO 8-P synthase): kdsA (Pan216_53610).
Step 3: 3-Deoxy-D-manno-octulosonate 8-phosphate <=> 3-Deoxy-D-manno-octulosonate. 3-Deoxy-D-manno-octulosonate 8-phosphate + H2O <=> 3-Deoxy-D-manno-octulosonate + Orthophosphate (R03350, EC 3.1.3.45). Catalysed by 3-deoxy-D-manno-octulosonate 8-phosphate phosphatase (KDO 8-P phosphatase): kdsC (Pan216_35300).
Step 4: 3-Deoxy-D-manno-octulosonate <=> CMP-3-deoxy-D-manno-octulosonate. CTP + 3-Deoxy-D-manno-octulosonate <=> Diphosphate + CMP-3-deoxy-D-manno-octulosonate (R03351, EC 2.7.7.38). Catalysed by 3-deoxy-manno-octulosonate cytidylyltransferase (CMP-KDO synthetase): kpsU (Pan216_40820).

[Reaction sequence 20]
Step 1: 3-Methyl-2-oxobutanoic acid + Acetyl-CoA <=> alpha-Isopropylmalate. alpha-Isopropylmalate + CoA <=> Acetyl-CoA + 3-Methyl-2-oxobutanoic acid + H2O (R01213, EC 2.3.3.13). Catalysed by 2-isopropylmalate synthase: leuA_1 (Pan216_44370), leuA_2 (Pan216_46980).
Step 2: alpha-Isopropylmalate => (2R,3S)-3-Isopropylmalate. alpha-Isopropylmalate <=> 2-Isopropylmaleate + H2O (R03968, EC 4.2.1.33). Catalysed by 3-isopropylmalate/(R)-2-methylmalate dehydratase large subunit: leuC (Pan216_09070); 3-isopropylmalate/(R)-2-methylmalate dehydratase small subunit: leuD1 (Pan216_09060). Then: (2R,3S)-3-Isopropylmalate <=> 2-Isopropylmaleate + H2O (R04001, EC 4.2.1.33). Catalysed by 3-isopropylmalate/(R)-2-methylmalate dehydratase large subunit: leuC; 3-isopropylmalate/(R)-2-methylmalate dehydratase small subunit: leuD1.
Step 3: (2R,3S)-3-Isopropylmalate <=> 4-Methyl-2-oxopentanoate. (2R,3S)-3-Isopropylmalate + NAD+ <=> (2S)-2-Isopropyl-3-oxosuccinate + NADH + H+ (R04426, EC 1.1.1.85). Catalysed by 3-isopropylmalate dehydrogenase: dmlA (Pan216_52680). Then: 4-Methyl-2-oxopentanoate + CO2 <=> (2S)-2-Isopropyl-3-oxosuccinate (R01652). Non-enzymatic.

[Reaction sequence 21]
Step 1: Octanoyl-[acp] <=> [Lipoyl-carrier protein E2]-N6-octanoyl-L-lysine. Octanoyl-[acp] + Lipoyl-carrier protein E2 <=> [Lipoyl-carrier protein E2]-N6-octanoyl-L-lysine + Acyl-carrier protein (R12427, EC 2.3.1.181). Catalysed by lipoyl(octanoyl) transferase: lipB (Pan216_47230).
Step 2: [Lipoyl-carrier protein E2]-N6-octanoyl-L-lysine <=> Enzyme N6-(dihydrolipoyl)lysine. [Lipoyl-carrier protein E2]-N6-octanoyl-L-lysine + [Fe-S] cluster scaffold protein carrying a [4Fe-4S]2+ cluster + 2 S-Adenosyl-L-methionine + 2 Reduced [2Fe-2S] ferredoxin + 8 H+ <=> Enzyme N6-(dihydrolipoyl)lysine + [Fe-S] cluster scaffold protein + 2 Hydrogen sulfide + 4 Fe2+ + 2 L-Methionine + 2 5'-Deoxyadenosine + 2 Oxidized [2Fe-2S] ferredoxin (R12423, EC 2.8.1.8). Catalysed by lipoyl synthase: lipA (Pan216_47240).
Step 3: From the substrate of step 1: Octanoyl-[acp] <=> [Glycine cleavage system H]-N6-octanoyl-L-lysine. Octanoyl-[acp] + Glycine cleavage system H <=> [Glycine cleavage system H]-N6-octanoyl-L-lysine + Acyl-carrier protein (R12428, EC 2.3.1.181). Catalysed by lipoyl(octanoyl) transferase: lipB; lipoyl(octanoyl) transferase: lipM (Pan216_02820).
Step 4: [Glycine cleavage system H]-N6-octanoyl-L-lysine <=> Dihydrolipoylprotein. [Glycine cleavage system H]-N6-octanoyl-L-lysine + [Fe-S] cluster scaffold protein carrying a [4Fe-4S]2+ cluster + 2 S-Adenosyl-L-methionine + 2 Reduced [2Fe-2S] ferredoxin + 8 H+ <=> Dihydrolipoylprotein + [Fe-S] cluster scaffold protein + 2 Hydrogen sulfide + 4 Fe2+ + 2 L-Methionine + 2 5'-Deoxyadenosine + 2 Oxidized [2Fe-2S] ferredoxin (R12424, EC 2.8.1.8). Catalysed by lipoyl synthase: lipA.

[Reaction sequence 22 (genes listed for only part of it)]
Step 1: Ammonia <=> L-Glutamine. ATP + L-Glutamate + Ammonia <=> ADP + Orthophosphate + L-Glutamine (R00253, EC 6.3.1.2). Catalysed by glutamine synthetase: glnA_1 (Pan216_06730), glnA_2 (Pan216_14030).
Step 2: L-Glutamine <=> Carbamoyl phosphate. 2 ATP + L-Glutamine + HCO3- + H2O <=> 2 ADP + Orthophosphate + L-Glutamate + Carbamoyl phosphate (R00575, EC 6.3.5.5). Catalysed by carbamoyl-phosphate synthase large subunit: carB (Pan216_27490); carbamoyl-phosphate synthase small subunit: carA (Pan216_40690).
Step 3: Carbamoyl phosphate <=> L-Citrulline. Carbamoyl phosphate + L-Ornithine <=> Orthophosphate + L-Citrulline (R01398, EC 2.1.3.3). Catalysed by ornithine carbamoyltransferase: argF (Pan216_49360).
Step 4: L-Citrulline <=> N-(L-Arginino)succinate. ATP + L-Citrulline + L-Aspartate <=> AMP + Diphosphate + N-(L-Arginino)succinate (R01954, EC 6.3.4.5). Catalysed by argininosuccinate synthase: argG (Pan216_03180).
Step 5: N-(L-Arginino)succinate <=> L-Arginine. Reaction R01086.
Step 6: L-Arginine <=> CO2 + Ammonia. Reaction R13308.

[Reaction sequence 23 (genes listed for only part of it)]
Step 1: IMP <=> N6-(1,2-Dicarboxyethyl)-AMP. GTP + IMP + L-Aspartate <=> GDP + Orthophosphate + N6-(1,2-Dicarboxyethyl)-AMP (R01135, EC 6.3.4.4). Catalysed by adenylosuccinate synthase: purA (Pan216_40680).
Step 2: N6-(1,2-Dicarboxyethyl)-AMP <=> AMP. N6-(1,2-Dicarboxyethyl)-AMP <=> Fumarate + AMP (R01083, EC 4.3.2.2). Catalysed by adenylosuccinate lyase: purB.
Step 3: AMP => ADP. Reaction R00127 or R00333.
Step 4: ADP <=> ATP. ATP + NDP <=> ADP + Nucleoside triphosphate (R00331, EC 2.7.4.6). Catalysed by nucleoside-diphosphate kinase: ndk.

[Reaction sequence 24]
Step 1: L-Glutamate <=> L-Glutamyl 5-phosphate. ATP + L-Glutamate <=> ADP + L-Glutamyl 5-phosphate (R00239, EC 2.7.2.11). Catalysed by glutamate 5-kinase: proB (Pan216_36820).
Step 2: L-Glutamyl 5-phosphate <=> L-Glutamate 5-semialdehyde. L-Glutamate 5-semialdehyde + Orthophosphate + NADP+ <=> L-Glutamyl 5-phosphate + NADPH + H+ (R03313, EC 1.2.1.41). Catalysed by glutamate-5-semialdehyde dehydrogenase: proA_2 (Pan216_53880).
Step 3: L-Glutamate 5-semialdehyde <=> (S)-1-Pyrroline-5-carboxylate. L-Glutamate 5-semialdehyde <=> (S)-1-Pyrroline-5-carboxylate + H2O (R03314). Non-enzymatic.
Step 4: (S)-1-Pyrroline-5-carboxylate <=> L-Proline. L-Proline + NADP+ <=> (S)-1-Pyrroline-5-carboxylate + NADPH + H+ (R01251, EC 1.5.1.2). Catalysed by pyrroline-5-carboxylate reductase: proC (Pan216_52830).

[Reaction sequence 25 (genes listed for only part of it)]
Step 1: Pantothenate <=> D-4'-Phosphopantothenate. ATP + Pantothenate <=> ADP + D-4'-Phosphopantothenate (R03018, EC 2.7.1.33). Catalysed by type III pantothenate kinase: coaX (Pan216_39960).
Step 2: D-4'-Phosphopantothenate <=> (R)-4'-Phosphopantothenoyl-L-cysteine. Reaction R04230 or R04231.
Step 3: (R)-4'-Phosphopantothenoyl-L-cysteine <=> Pantetheine 4'-phosphate. Reaction R03269.
Step 4: Pantetheine 4'-phosphate <=> Dephospho-CoA. ATP + Pantetheine 4'-phosphate <=> Diphosphate + Dephospho-CoA (R03035, EC 2.7.7.3). Catalysed by pantetheine-phosphate adenylyltransferase: coaD (Pan216_36360).
Step 5: Dephospho-CoA <=> CoA. ATP + Dephospho-CoA <=> ADP + CoA (R00130, EC 2.7.1.24). Catalysed by dephospho-CoA kinase: coaE (Pan216_47010).

[Reaction sequence 26 (genes listed for only part of it)]
Step 1: Pyruvate + Thiamin diphosphate => 2-(alpha-Hydroxyethyl)thiamine diphosphate. Pyruvate + Thiamin diphosphate <=> 2-(alpha-Hydroxyethyl)thiamine diphosphate + CO2 (R00014, EC 1.2.4.1, 2.2.1.6). Catalysed by pyruvate dehydrogenase E1 component: aceE (Pan216_26590); acetolactate synthase I/III small subunit: ilvH.
Step 2: 2-(alpha-Hydroxyethyl)thiamine diphosphate + Enzyme N6-(lipoyl)lysine <=> [Dihydrolipoyllysine-residue acetyltransferase] S-acetyldihydrolipoyllysine + Thiamin diphosphate (R03270, EC 1.2.4.1). Catalysed by pyruvate dehydrogenase E1 component: aceE.
Step 3: [Dihydrolipoyllysine-residue acetyltransferase] S-acetyldihydrolipoyllysine => Acetyl-CoA + Enzyme N6-(dihydrolipoyl)lysine. Acetyl-CoA + Enzyme N6-(dihydrolipoyl)lysine <=> CoA + [Dihydrolipoyllysine-residue acetyltransferase] S-acetyldihydrolipoyllysine (R02569, EC 2.3.1.12). Catalysed by pyruvate dehydrogenase E2 component (dihydrolipoyllysine-residue acetyltransferase): aceF (Pan216_26580).
* Alternative to steps 1-3: Pyruvate <=> Acetyl-CoA. Pyruvate + CoA + NAD+ <=> Acetyl-CoA + CO2 + NADH + H+ (R00209, EC 1.2.1.104). Catalysed by pyruvate dehydrogenase E1 component: aceE; pyruvate dehydrogenase E2 component (dihydrolipoyllysine-residue acetyltransferase): aceF. Alternatively: 2 Reduced ferredoxin + Acetyl-CoA + CO2 + 2 H+ <=> 2 Oxidized ferredoxin + Pyruvate + CoA (R01196, EC 1.2.7.1, 1.2.7.11). Catalysed by 2-oxoglutarate/2-oxoacid ferredoxin oxidoreductase subunit alpha: korA; 2-oxoglutarate/2-oxoacid ferredoxin oxidoreductase subunit beta: korB; pyruvate-ferredoxin/flavodoxin oxidoreductase: nifJ (Pan216_05590). Alternatively: Pyruvate + CoA + Oxidized flavodoxin <=> Acetyl-CoA + CO2 + Reduced flavodoxin (R10866, EC 1.2.8.1). Catalysed by pyruvate-ferredoxin/flavodoxin oxidoreductase: nifJ.
Step 4: Enzyme N6-(dihydrolipoyl)lysine <=> Enzyme N6-(lipoyl)lysine. Reaction R07618.

[Reaction sequence 27 (genes listed for only part of it)]
Step 1: D-Glucose 1-phosphate <=> UDP-glucose. Reaction R00289.
Step 2: UDP-glucose <=> Amylose. Reaction R00292.
Step 3: From the substrate of step 1: D-Glucose 1-phosphate <=> ADP-glucose. ATP + D-Glucose 1-phosphate <=> Diphosphate + ADP-glucose (R00948, EC 2.7.7.27). Catalysed by glucose-1-phosphate adenylyltransferase: glgC_1 (Pan216_37610), glgC_2 (Pan216_46720).
Step 4: ADP-glucose <=> Amylose. ADP-glucose + Amylose <=> ADP + Amylose (R02421, EC 2.4.1.21). Catalysed by starch synthase: glgA_1 (Pan216_28960), glgA_2 (Pan216_55120).
Step 5: Amylose <=> Starch (R02110, EC 2.4.1.18). Catalysed by 1,4-alpha-glucan branching enzyme: glgB (Pan216_48170).

[Reaction sequence 28]
Step 1: D-Fructose 6-phosphate <=> D-Mannose 6-phosphate. D-Mannose 6-phosphate <=> D-Fructose 6-phosphate (R00772, EC 5.3.1.8). Catalysed by mannose-6-phosphate isomerase: gmuF (Pan216_46540).
Step 2: D-Mannose 6-phosphate <=> D-Mannose 1-phosphate (R01818, EC 5.4.2.8). Catalysed by phosphomannomutase: algC (Pan216_46660), glmM (Pan216_53040).
Step 3: D-Mannose 1-phosphate <=> GDP-mannose. GTP + D-Mannose 1-phosphate <=> Diphosphate + GDP-mannose (R00885, EC 2.7.7.13). Catalysed by mannose-1-phosphate guanylyltransferase: manC (Pan216_57650).

[Reaction sequence 29]
Step 1: GDP-mannose <=> GDP-4-dehydro-6-deoxy-D-mannose. GDP-mannose <=> GDP-4-dehydro-6-deoxy-D-mannose + H2O (R00888, EC 4.2.1.47). Catalysed by GDPmannose 4,6-dehydratase: gmd_1 (Pan216_43720), gmd_2 (Pan216_58160), gmd_3 (Pan216_58250).
Step 2: GDP-4-dehydro-6-deoxy-D-mannose <=> GDP-6-deoxy-D-mannose. GDP-6-deoxy-D-mannose + NAD+ <=> GDP-4-dehydro-6-deoxy-D-mannose + NADH + H+ (R03397, EC 1.1.1.281). Catalysed by GDP-4-dehydro-6-deoxy-D-mannose reductase: rmd (Pan216_42260). Alternatively: GDP-6-deoxy-D-mannose + NADP+ <=> GDP-4-dehydro-6-deoxy-D-mannose + NADPH + H+ (R03399, EC 1.1.1.281). Catalysed by GDP-4-dehydro-6-deoxy-D-mannose reductase: rmd.

[Reaction sequence 30]
Step 1: L-Serine <=> O-Acetyl-L-serine. L-Serine + Acetyl-CoA <=> O-Acetyl-L-serine + CoA (R00586, EC 2.3.1.30). Catalysed by serine O-acetyltransferase: cysE (Pan216_33870).
Step 2: O-Acetyl-L-serine + Hydrogen sulfide <=> L-Cysteine. O-Acetyl-L-serine + Hydrogen sulfide <=> L-Cysteine + Acetate (R00897, EC 2.5.1.47). Catalysed by cysteine synthase: sbnA (Pan216_15430), cysK1 (Pan216_18050), cysK (Pan216_40340).

[Reaction sequence 31]
Step 1: Acetyl-CoA <=> Acetyl phosphate. Acetyl-CoA + Orthophosphate <=> CoA + Acetyl phosphate (R00230, EC 2.3.1.8). Catalysed by putative phosphotransacetylase: pduL (Pan216_45720).
Step 2: Acetyl phosphate <=> Acetate. ATP + Acetate <=> ADP + Acetyl phosphate (R00315, EC 2.7.2.1). Catalysed by acetate kinase: ackA_1 (Pan216_45680), ackA_2 (Pan216_53980).

[Reaction sequence 32 (genes listed for only part of it)]
Step 1: D-Glucose 1-phosphate <=> dTDP-glucose. Reaction R02328.
Step 2: dTDP-glucose <=> dTDP-4-oxo-6-deoxy-D-glucose. dTDP-glucose <=> dTDP-4-oxo-6-deoxy-D-glucose + H2O (R06513, EC 4.2.1.46). Catalysed by dTDP-glucose 4,6-dehydratase: rffG_2 (Pan216_57980).
Step 3: dTDP-4-oxo-6-deoxy-D-glucose <=> dTDP-4-dehydro-beta-L-rhamnose. Reaction R06514.
Step 4: dTDP-4-dehydro-beta-L-rhamnose <=> dTDP-L-rhamnose. dTDP-L-rhamnose + NADP+ <=> dTDP-4-dehydro-beta-L-rhamnose + NADPH + H+ (R02777, EC 1.1.1.133). Catalysed by dTDP-4-dehydrorhamnose reductase: rmlD_1 (Pan216_34660), rmlD_2 (Pan216_50870).

[Reaction sequence 33]
Step 1: L-Proline <=> (S)-1-Pyrroline-5-carboxylate. L-Proline + Quinone <=> (S)-1-Pyrroline-5-carboxylate + Hydroquinone (R01253, EC 1.5.5.2). Catalysed by RHH-type transcriptional regulator, proline utilization regulon repressor / proline dehydrogenase / delta 1-pyrroline-5-carboxylate dehydrogenase: rocA1 (Pan216_39880).
Step 2: (S)-1-Pyrroline-5-carboxylate <=> L-Glutamate 5-semialdehyde. L-Glutamate 5-semialdehyde <=> (S)-1-Pyrroline-5-carboxylate + H2O (R03314). Non-enzymatic.
Step 3: L-Glutamate 5-semialdehyde <=> L-Glutamate. L-Glutamate 5-semialdehyde + NADP+ + H2O <=> L-Glutamate + NADPH + H+ (R13148, EC 1.2.1.88). Catalysed by RHH-type transcriptional regulator, proline utilization regulon repressor / proline dehydrogenase / delta 1-pyrroline-5-carboxylate dehydrogenase: rocA1.

[Reaction sequence 34]
Step 1: UDP-glucose <=> UDP-glucuronate. UDP-glucose + H2O + 2 NAD+ <=> UDP-glucuronate + 2 NADH + 2 H+ (R00286, EC 1.1.1.22). Catalysed by UDPglucose 6-dehydrogenase: tuaD (Pan216_42450).
Step 2: UDP-glucuronate <=> UDP-D-galacturonate (R01385, EC 5.1.3.6). Catalysed by UDP-glucuronate 4-epimerase: rffG_1 (Pan216_45110).

[Reaction sequence 35 (genes listed for only part of it)]
Step 1: Palmitoyl-CoA <=> trans-Hexadec-2-enoyl-CoA. Reaction R01279.
Step 2: trans-Hexadec-2-enoyl-CoA <=> (S)-3-Hydroxyhexadecanoyl-CoA. (S)-3-Hydroxyhexadecanoyl-CoA <=> trans-Hexadec-2-enoyl-CoA + H2O (R04738, EC 4.2.1.17). Catalysed by 3-hydroxyacyl-CoA dehydrogenase / enoyl-CoA hydratase / 3-hydroxybutyryl-CoA epimerase: fadJ (Pan216_35980); 3-hydroxyacyl-CoA dehydrogenase / enoyl-CoA hydratase / 3-hydroxybutyryl-CoA epimerase / enoyl-CoA isomerase: fadB (Pan216_41170).
Step 3: (S)-3-Hydroxyhexadecanoyl-CoA <=> 3-Oxopalmitoyl-CoA. (S)-3-Hydroxyhexadecanoyl-CoA + NAD+ <=> 3-Oxopalmitoyl-CoA + NADH + H+ (R04737, EC 1.1.1.35). Catalysed by 3-hydroxyacyl-CoA dehydrogenase / enoyl-CoA hydratase / 3-hydroxybutyryl-CoA epimerase: fadJ; 3-hydroxyacyl-CoA dehydrogenase / enoyl-CoA hydratase / 3-hydroxybutyryl-CoA epimerase / enoyl-CoA isomerase: fadB.
Step 4: 3-Oxopalmitoyl-CoA <=> Tetradecanoyl-CoA + Acetyl-CoA. Tetradecanoyl-CoA + Acetyl-CoA <=> CoA + 3-Oxopalmitoyl-CoA (R03991, EC 2.3.1.16). Catalysed by acetyl-CoA acyltransferase: fadA (Pan216_41160).
Step 5: Tetradecanoyl-CoA <=> trans-Tetradec-2-enoyl-CoA. Reaction R03990.
Step 6: trans-Tetradec-2-enoyl-CoA <=> (S)-3-Hydroxytetradecanoyl-CoA. (S)-3-Hydroxytetradecanoyl-CoA <=> trans-Tetradec-2-enoyl-CoA + H2O (R04740, EC 4.2.1.17). Catalysed by 3-hydroxyacyl-CoA dehydrogenase / enoyl-CoA hydratase / 3-hydroxybutyryl-CoA epimerase: fadJ; 3-hydroxyacyl-CoA dehydrogenase / enoyl-CoA hydratase / 3-hydroxybutyryl-CoA epimerase / enoyl-CoA isomerase: fadB.
Step 7: (S)-3-Hydroxytetradecanoyl-CoA <=> 3-Oxotetradecanoyl-CoA. (S)-3-Hydroxytetradecanoyl-CoA + NAD+ <=> 3-Oxotetradecanoyl-CoA + NADH (R04739, EC 1.1.1.35). Catalysed by 3-hydroxyacyl-CoA dehydrogenase / enoyl-CoA hydratase / 3-hydroxybutyryl-CoA epimerase: fadJ; 3-hydroxyacyl-CoA dehydrogenase / enoyl-CoA hydratase / 3-hydroxybutyryl-CoA epimerase / enoyl-CoA isomerase: fadB.
Step 8: 3-Oxotetradecanoyl-CoA <=> Lauroyl-CoA + Acetyl-CoA. Lauroyl-CoA + Acetyl-CoA <=> CoA + 3-Oxotetradecanoyl-CoA (R03858, EC 2.3.1.16). Catalysed by acetyl-CoA acyltransferase: fadA.
Step 9: Lauroyl-CoA <=> 2-trans-Dodecenoyl-CoA. Reaction R03857.
Step 10: 2-trans-Dodecenoyl-CoA <=> (S)-3-Hydroxydodecanoyl-CoA. (S)-3-Hydroxydodecanoyl-CoA <=> 2-trans-Dodecenoyl-CoA + H2O (R04170, EC 4.2.1.17). Catalysed by 3-hydroxyacyl-CoA dehydrogenase / enoyl-CoA hydratase / 3-hydroxybutyryl-CoA epimerase: fadJ; 3-hydroxyacyl-CoA dehydrogenase / enoyl-CoA hydratase / 3-hydroxybutyryl-CoA epimerase / enoyl-CoA isomerase: fadB.
Step 11: (S)-3-Hydroxydodecanoyl-CoA <=> 3-Oxododecanoyl-CoA. (S)-3-Hydroxydodecanoyl-CoA + NAD+ <=> 3-Oxododecanoyl-CoA + NADH + H+ (R04741, EC 1.1.1.35). Catalysed by 3-hydroxyacyl-CoA dehydrogenase / enoyl-CoA hydratase / 3-hydroxybutyryl-CoA epimerase: fadJ; 3-hydroxyacyl-CoA dehydrogenase / enoyl-CoA hydratase / 3-hydroxybutyryl-CoA epimerase / enoyl-CoA isomerase: fadB.
Step 12: 3-Oxododecanoyl-CoA <=> Decanoyl-CoA + Acetyl-CoA. Decanoyl-CoA + Acetyl-CoA <=> CoA + 3-Oxododecanoyl-CoA (R04742, EC 2.3.1.16). Catalysed by acetyl-CoA acyltransferase: fadA.
Step 13: Decanoyl-CoA <=> trans-Dec-2-enoyl-CoA. Reaction R04754.
Step 14: trans-Dec-2-enoyl-CoA <=> (S)-Hydroxydecanoyl-CoA. (S)-Hydroxydecanoyl-CoA <=> trans-Dec-2-enoyl-CoA + H2O (R04744, EC 4.2.1.17). Catalysed by 3-hydroxyacyl-CoA dehydrogenase / enoyl-CoA hydratase / 3-hydroxybutyryl-CoA epimerase: fadJ; 3-hydroxyacyl-CoA dehydrogenase / enoyl-CoA hydratase / 3-hydroxybutyryl-CoA epimerase / enoyl-CoA isomerase: fadB.
Step 15: (S)-Hydroxydecanoyl-CoA <=> 3-Oxodecanoyl-CoA. Reaction R04743.
Step 16: 3-Oxodecanoyl-CoA <=> Octanoyl-CoA + Acetyl-CoA. Octanoyl-CoA + Acetyl-CoA <=> CoA + 3-Oxodecanoyl-CoA (R03778, EC 2.3.1.16). Catalysed by acetyl-CoA acyltransferase: fadA.
Step 17: Octanoyl-CoA <=> trans-Oct-2-enoyl-CoA. Reaction R03777.
Step 18: trans-Oct-2-enoyl-CoA <=> (S)-3-Hydroxyoctanoyl-CoA. (S)-3-Hydroxyoctanoyl-CoA <=> trans-Oct-2-enoyl-CoA + H2O (R04746, EC 4.2.1.17). Catalysed by 3-hydroxyacyl-CoA dehydrogenase / enoyl-CoA hydratase / 3-hydroxybutyryl-CoA epimerase: fadJ; 3-hydroxyacyl-CoA dehydrogenase / enoyl-CoA hydratase / 3-hydroxybutyryl-CoA epimerase / enoyl-CoA isomerase: fadB.
Step 19: (S)-3-Hydroxyoctanoyl-CoA <=> 3-Oxooctanoyl-CoA. (S)-3-Hydroxyoctanoyl-CoA + NAD+ <=> 3-Oxooctanoyl-CoA + NADH + H+ (R04745, EC 1.1.1.35). Catalysed by 3-hydroxyacyl-CoA dehydrogenase / enoyl-CoA hydratase / 3-hydroxybutyryl-CoA epimerase: fadJ; 3-hydroxyacyl-CoA dehydrogenase / enoyl-CoA hydratase / 3-hydroxybutyryl-CoA epimerase / enoyl-CoA isomerase: fadB.
Step 20: 3-Oxooctanoyl-CoA <=> Hexanoyl-CoA + Acetyl-CoA. Hexanoyl-CoA + Acetyl-CoA <=> CoA + 3-Oxooctanoyl-CoA (R04747, EC 2.3.1.16). Catalysed by acetyl-CoA acyltransferase: fadA.
Step 21: Hexanoyl-CoA <=> trans-Hex-2-enoyl-CoA. Reaction R04751.
Step 22: trans-Hex-2-enoyl-CoA <=> (S)-Hydroxyhexanoyl-CoA. (S)-Hydroxyhexanoyl-CoA <=> trans-Hex-2-enoyl-CoA + H2O (R04749, EC 4.2.1.17). Catalysed by 3-hydroxyacyl-CoA dehydrogenase / enoyl-CoA hydratase / 3-hydroxybutyryl-CoA epimerase: fadJ; 3-hydroxyacyl-CoA dehydrogenase / enoyl-CoA hydratase / 3-hydroxybutyryl-CoA epimerase / enoyl-CoA isomerase: fadB.
Step 23: (S)-Hydroxyhexanoyl-CoA <=> 3-Oxohexanoyl-CoA. (S)-Hydroxyhexanoyl-CoA + NAD+ <=> 3-Oxohexanoyl-CoA + NADH + H+ (R04748, EC 1.1.1.35). Catalysed by 3-hydroxyacyl-CoA dehydrogenase / enoyl-CoA hydratase / 3-hydroxybutyryl-CoA epimerase: fadJ; 3-hydroxyacyl-CoA dehydrogenase / enoyl-CoA hydratase / 3-hydroxybutyryl-CoA epimerase / enoyl-CoA isomerase: fadB.
Step 24: 3-Oxohexanoyl-CoA <=> Butanoyl-CoA + Acetyl-CoA. Acetyl-CoA + Butanoyl-CoA <=> CoA + 3-Oxohexanoyl-CoA (R01177, EC 2.3.1.16). Catalysed by acetyl-CoA acyltransferase: fadA.
Step 25: Butanoyl-CoA <=> Crotonoyl-CoA. Reaction R01175.
Step 26: Crotonoyl-CoA <=> (S)-3-Hydroxybutanoyl-CoA. (S)-3-Hydroxybutanoyl-CoA <=> Crotonoyl-CoA + H2O (R03026, EC 4.2.1.17). Catalysed by 3-hydroxyacyl-CoA dehydrogenase / enoyl-CoA hydratase / 3-hydroxybutyryl-CoA epimerase: fadJ; 3-hydroxyacyl-CoA dehydrogenase / enoyl-CoA hydratase / 3-hydroxybutyryl-CoA epimerase / enoyl-CoA isomerase: fadB.
Step 27: (S)-3-Hydroxybutanoyl-CoA <=> Acetoacetyl-CoA. (S)-3-Hydroxybutanoyl-CoA + NAD+ <=> Acetoacetyl-CoA + NADH + H+ (R01975, EC 1.1.1.35). Catalysed by 3-hydroxyacyl-CoA dehydrogenase / enoyl-CoA hydratase / 3-hydroxybutyryl-CoA epimerase: fadJ; 3-hydroxyacyl-CoA dehydrogenase / enoyl-CoA hydratase / 3-hydroxybutyryl-CoA epimerase / enoyl-CoA isomerase: fadB.
Step 28: Acetoacetyl-CoA <=> Acetyl-CoA. 2 Acetyl-CoA <=> CoA + Acetoacetyl-CoA (R00238, EC 2.3.1.16). Catalysed by acetyl-CoA acyltransferase: fadA.

[Reaction sequence 36 (genes listed for only part of it)]
Step 1: Acetyl-CoA <=> Pyruvate. Reaction R01196 (korA, korB, nifJ), as in the alternative to steps 1-3 of reaction sequence 26. Alternatively: Reaction R10866 (nifJ), as in the alternative to steps 1-3 of reaction sequence 26.
Step 2: Pyruvate <=> Phosphoenolpyruvate. ATP + Pyruvate + Orthophosphate <=> AMP + Phosphoenolpyruvate + Diphosphate (R00206, EC 2.7.9.1). Catalysed by pyruvate, orthophosphate dikinase: ppdK (Pan216_55840).
Step 3: Phosphoenolpyruvate <=> Oxaloacetate. Reaction R00345.
* Alternative to steps 2-3: Pyruvate <=> Oxaloacetate. ATP + Pyruvate + HCO3- <=> ADP + Orthophosphate + Oxaloacetate (R00344, EC 6.4.1.1). Catalysed by pyruvate carboxylase: cfiB (Pan216_35040).
Step 4: Oxaloacetate <=> (S)-Malate. Reaction R00342 (mdh_2), as in step 10 of reaction sequence 2.
Step 5: (S)-Malate <=> Fumarate. Reaction R01082 (fumC), as in step 9 of reaction sequence 2.
Step 6: Fumarate <=> Succinate. Reaction R02164 (frdA, frdB, Pan216_40400), as in step 8 of reaction sequence 2.
Step 7: Succinate <=> Succinyl-CoA. Reaction R00405 (sucD_1, sucC), as in step 7 of reaction sequence 2.
Step 8: Succinyl-CoA <=> 2-Oxoglutarate. Reaction R01197 (korA, korB), as in the alternative to steps 4-5 of reaction sequence 2.
Step 9: 2-Oxoglutarate <=> Isocitrate. Reaction R00267 (icd_2), as in step 3 of reaction sequence 2.

This pathway is Metabolic pathways - Kolteria novifilia.
KEGG pathway knv01100
